Acarbose and validamycin biosynthesis - Janthinobacterium sp. B9-8
KEGG pathway jab00525
Organism: Janthinobacterium sp. B9-8 (Prokaryotes > Bacteria > Betaproteobacteria > Janthinobacterium)
The steps and any description are KEGG's general ones. This genome's genes are matched to them by orthology.
Class: Metabolism > Biosynthesis of other secondary metabolites

Reactions:
* D-Glucose 1-phosphate => dTDP-glucose. dTTP + D-Glucose 1-phosphate <=> Diphosphate + dTDP-glucose (R02328, EC 2.7.7.24). Catalysed by glucose-1-phosphate thymidylyltransferase: VN23_20220.
* dTDP-glucose => dTDP-4-oxo-6-deoxy-D-glucose. dTDP-glucose <=> dTDP-4-oxo-6-deoxy-D-glucose + H2O (R06513, EC 4.2.1.46). Catalysed by dTDP-glucose 4,6-dehydratase: VN23_20210, VN23_20245.
